One subsystem of AGORA2 Escherichia coli 99 0814, a genome-scale metabolic model of Escherichia coli 99 0814, version 2.01: 8 reactions and 12 genes.

reaction | equation | compartment | EC | gene rule | PMID
2-Dehydro-3-deoxy-L-arabinonate hydro-lyase | 2-Dehydro-3-deoxy-L-pentonate -> 2,5-Dioxopentanoate + H2O | cytosol | 4.2.1.43 | WP_000048190.1 or BC51_RS23475 or WP_000169624.1 or BC51_RS11585 | -
L-ascorbate 6-phosphate lactonase | L-ascorbate-6-phosphate + H2O -> 3-keto-L-gulonate-6-phosphate + H+ | cytosol | 3.1.1.- | BC51_RS01020 | -
galactarate dehydratase | D-Galactarate -> 5-Dehydro-4-deoxy-D-glucarate + H2O | cytosol | 4.2.1.42 | BC51_RS06280 or (BC51_RS03125 or WP_001226597.1) | -
5-dehydro-4-deoxyglucarate aldolase | 5-Dehydro-4-deoxy-D-glucarate -> 2-Hydroxy-3-oxopropanoate + Pyruvate | cytosol | 4.1.2.20 | BC51_RS06290 | -
2-dehydro-3-deoxyglucarate aldolase (EC 4.1.2.20) | 2-Hydroxy-3-oxopropanoate + Pyruvate <-> 2-Dehydro-3-deoxy-D-glucarate | cytosol | 4.1.2.20 | BC51_RS06290 | -
glucarate dehydratase | D-glucarate(2-) -> 5-Dehydro-4-deoxy-D-glucarate + H2O | cytosol | 4.2.1.40 | BC51_RS07915 or WP_000098255.1 | -
D-glucarate hydro-lyase | D-glucarate(2-) -> 2-Dehydro-3-deoxy-D-glucarate + H2O | cytosol | 4.2.1.40 | BC51_RS07915 or WP_000098255.1 | -
L-Gulono-1,4-lactone lactonohydrolase | L-gulono-1,4-lactone + H2O <-> L-gulonate + H+ | cytosol | - | WP_000635546.1 | -

Genes: WP_000048190.1, BC51_RS23475, WP_000169624.1, BC51_RS11585, BC51_RS06290, BC51_RS01020, BC51_RS06280, BC51_RS03125, WP_001226597.1, BC51_RS07915, WP_000098255.1, WP_000635546.1

Subsystem: Ascorbate and aldarate metabolism